# Sulfur metabolism - Mycobacterium canettii CIPT 140070010
KEGG pathway mcx00920
Organism: Mycobacterium canettii CIPT 140070010 (Prokaryotes > Bacteria > Actinomycetota > Mycobacterium)
Genes are placed on KEGG's reference pathway by orthology. The organism may not use every step.
Class: Metabolism > Energy metabolism

Sulfur is an essential element for life and the metabolism of organic sulfur compounds plays an important role in the global sulfur cycle. Sulfur occurs in various oxidation states ranging from +6 in sulfate to -2 in sulfide (H2S). Sulfate reduction can occur in both an energy consuming assimilatory pathway and an energy producing dissimilatory pathway. The assimilatory pathway, which is found in a wide range of organisms, produces reduced sulfur compounds for the biosynthesis of S-containing amino acids and does not lead to direct excretion of sulfide. In the dissimilatory pathway, which is restricted to obligatory anaerobic bacterial and archaeal lineages, sulfate (or sulfur) is the terminal electron acceptor of the respiratory chain producing large quantities of inorganic sulfide. Both pathways start from the activation of sulfate by reaction with ATP to form adenylyl sulfate (APS). In the assimilatory pathway APS is converted to 3'-phosphoadenylyl sulfate (PAPS) and then reduced to sulfite, and sulfite is further reduced to sulfide by the assimilatory sulfite reductase. In the dissimilatory pathway APS is directly reduced to sulfite, and sulfite is further reduced to sulfide by the dissimilatory sulfite reductase. The capacity for oxidation of sulfur is quite widespread among bacteria and archaea, comprising phototrophs and chemolithoautotrophs. The SOX (sulfur-oxidation) system is a well-known sulfur oxidation pathway and is found in both photosynthetic and non-photosynthetic sulfur-oxidizing bacteria. Green sulfur bacteria and purple sulfur bacteria carry out anoxygenic photosynthesis with reduced sulfur compounds such as sulfide and elemental sulfur, as well as thiosulfate (in some species with the SOX system), as the electron donor for photoautotrophic growth. In some chemolithoautotrophic sulfur oxidizers (such as Thiobacillus denitrificans), it has been suggested that dissimilatory sulfur reduction enzymes operate in the reverse direction, forming a sulfur oxidation pathway from sulfite to APS and then to sulfate.

## Cysteine biosynthesis, serine => cysteine (module M00021, complete in this genome)
(1) L-Serine => O-Acetyl-L-serine. L-Serine + Acetyl-CoA <=> O-Acetyl-L-serine + CoA (R00586, EC 2.3.1.30). Catalysed by serine O-acetyltransferase: cysE (BN42_40264).
(2) O-Acetyl-L-serine + Hydrogen sulfide => L-Cysteine. O-Acetyl-L-serine + Hydrogen sulfide <=> L-Cysteine + Acetate (R00897, EC 2.5.1.47). Catalysed by cysteine synthase: BN42_90198, cysK (BN42_40263).

## Assimilatory sulfate reduction, sulfate => H2S (module M00176, partly present)
(1) Sulfate <=> Adenylyl sulfate. ATP + Sulfate <=> Diphosphate + Adenylyl sulfate (R00529, EC 2.7.7.4). Catalysed by bifunctional enzyme CysN/CysC: BN42_21165.
(2) Adenylyl sulfate => 3'-Phosphoadenylyl sulfate. ATP + Adenylyl sulfate <=> ADP + 3'-Phosphoadenylyl sulfate (R00509, EC 2.7.1.25). Catalysed by bifunctional enzyme CysN/CysC: BN42_21165.
(3) 3'-Phosphoadenylyl sulfate => Sulfite. Thioredoxin + 3'-Phosphoadenylyl sulfate <=> Thioredoxin disulfide + Sulfite + Adenosine 3',5'-bisphosphate (R02021, EC 1.8.4.8). Catalysed by phosphoadenosine phosphosulfate reductase: cysH (BN42_40328).
(4) Sulfite <=> Hydrogen sulfide. Hydrogen sulfide + 6 Oxidized ferredoxin + 3 H2O <=> Sulfite + 6 Reduced ferredoxin + 6 H+ (R00859, EC 1.8.7.1). Catalysed by sulfite reductase (ferredoxin): sirA (BN42_40327).

## Further reactions
  3'-Phosphoadenylyl sulfate => Adenylyl sulfate. 3'-Phosphoadenylyl sulfate + H2O <=> Adenylyl sulfate + Orthophosphate (R00508, EC 3.1.3.7). Catalysed by 3'(2'), 5'-bisphosphate nucleotidase: cysQ (BN42_40043); bifunctional oligoribonuclease and PAP phosphatase NrnA: BN42_40823.
  Sulfite => Sulfate. Sulfite + Oxygen + H2O <=> Sulfate + Hydrogen peroxide (R00533, EC 1.8.3.1). Catalysed by sulfite oxidase: BN42_30006.
  O-Succinyl-L-homoserine + Hydrogen sulfide => Succinate + L-Homocysteine. O-Succinyl-L-homoserine + Hydrogen sulfide <=> L-Homocysteine + Succinate (R01288, EC 2.5.1.48, 2.5.1.-). Catalysed by cystathionine gamma-synthase: metB (BN42_20928); O-succinylhomoserine sulfhydrylase: metZ (BN42_20117).
  Hydrogen sulfide => Polysulfide. n Hydrogen sulfide + n Quinone <=> Polysulfide + n Hydroquinone (R10152, EC 1.8.5.4). Catalysed by sulfide:quinone oxidoreductase: BN42_20060.
  Methanethiol => Dimethyl sulfide. S-Adenosyl-L-methionine + Methanethiol <=> S-Adenosyl-L-homocysteine + Dimethyl sulfide (R11546, EC 2.1.1.334). Catalysed by methanethiol S-methyltransferase: BN42_41288.
  Thiosulfate => Sulfite. Thiosulfate + Cyanide ion <=> Sulfite + Thiocyanate (R01931, EC 2.8.1.1). Catalysed by thiosulfate/3-mercaptopyruvate sulfurtransferase: cysA (BN42_41150), sseA (BN42_41341), cysA (BN42_20577), sseB (BN42_40210).
  L-Homoserine => O-Succinyl-L-homoserine. Succinyl-CoA + L-Homoserine <=> CoA + O-Succinyl-L-homoserine (R01777, EC 2.3.1.46). Catalysed by homoserine O-acetyltransferase/O-succinyltransferase: metX (BN42_41405).

## Other genes on the map
  subI (BN42_40339): Putative sulfate-binding lipoprotein SubI [K23163]
  cysT (BN42_40338): Putative sulfate-transport integral membrane protein ABC transporter CysT [K02046]
  cysW (BN42_40337): Putative sulfate-transport integral membrane protein ABC transporter CysW [K02047]
  cysA (BN42_40336): Putative sulfate-transport ATP-binding protein ABC transporter CysA1 [K02045; EC 7.3.2.3]

## Modules complete in this genome
  Cysteine biosynthesis, serine => cysteine (M00021)
